AGORA2 Helicobacter pylori F32: Ubiquinone and other terpenoid-quinone biosynthesis
Organism: Helicobacter pylori F32
19 reactions and 8 genes.
Reactions are grouped by the subsystem they have in other AGORA2 strains.

1. S-adenosylmethione:2-demthylmenaquinone methyltransferase (menaquinone 8)
   2-Demethylmenaquinone 8 + S-Adenosyl-L-methionine <=> S-Adenosyl-L-homocysteine + H+ + Menaquinone 8  (cytoplasm)
   Genes: 102608.4.1459.peg

2. Chorismate dehydratase
   chorismate => 3-[(1-Carboxyvinyl)oxy]benzoate + H2O  (cytoplasm)
   Genes: 102608.4.786.peg

3. Aminodeoxyfutalosine synthase
   3-[(1-Carboxyvinyl)oxy]benzoate + S-Adenosyl-L-methionine + H2O => 6-Amino-6-deoxyfutalosine + Bicarbonate + L-methionine  (cytoplasm)
   Genes: 102608.4.700.peg

4. Aminodeoxyfutalosine deaminase
   6-Amino-6-deoxyfutalosine + H2O => Futalosinate + Ammonium  (cytoplasm)
   Genes: 102608.4.110.peg

5. Futalosine hydrolase
   Futalosinate + H2O => Dehypoxanthine futalosinate + Hypoxanthine  (cytoplasm)
   Genes: 102608.4.110.peg

6. Dehypoxanthine futalosine:S-adenosyl-L-methionine oxidoreductase (cyclizing)
   S-Adenosyl-L-methionine + Dehypoxanthine futalosinate => Cyclic dehypoxanthine futalosine + 5-Deoxyadenosine + H+ + L-methionine  (cytoplasm)
   Genes: 102608.4.698.peg

7. 1,4-dihydroxy-6-naphthoate synthase (predicted reaction)
   Cyclic dehypoxanthine futalosine => 1,4-dihydroxy-6-naphthoate + D-Glyceraldehyde  (cytoplasm)
   Genes: 102608.4.174.peg

8. 1,4-dihydroxy-6-naphthoate octaprenyltransferase (predicted reaction)
   1,4-dihydroxy-6-naphthoate + H+ + all-trans-Octaprenyl diphosphate => 2-Demethylmenaquinol 8 + CO2 + Diphosphate  (cytoplasm)
   Genes: 102608.4.48.peg or 102608.4.367.peg

9. S-adenosylmethione:2-demthylmenaquinole methyltransferase (menaquinone 8), EC 2.1.1.163
   2-Demethylmenaquinol 8 + S-Adenosyl-L-methionine => S-Adenosyl-L-homocysteine + H+ + Menaquinol 8  (cytoplasm)

10. Aminodeoxyfutalosine nucleosidase
   6-Amino-6-deoxyfutalosine + H2O => Adenine + Dehypoxanthine futalosinate + H+  (cytoplasm)
   Genes: 102608.4.110.peg

11. Chorismate pyruvate lyase, EC 4.1.3.40
   chorismate => 4-hydroxybenzoate + Pyruvate  (cytoplasm)

12. Hydroxybenzoate octaprenyltransferase, EC 2.5.1.39
   4-hydroxybenzoate + all-trans-Octaprenyl diphosphate => 3-Octaprenyl-4-hydroxybenzoate + Diphosphate  (cytoplasm)

13. Octaprenyl-hydroxybenzoate decarboxylase, EC 4.1.1.-
   3-Octaprenyl-4-hydroxybenzoate + H+ => 2-Octaprenylphenol + CO2  (cytoplasm)

14. 2-Octaprenylphenol hydroxylase (anaerobic)
   2-Octaprenylphenol + 2 ATP + 3 H2O + NAD+ => 2-Octaprenyl-6-hydroxyphenol + 2 ADP + 3 H+ + NADH + 2 phosphate  (cytoplasm)

15. 2-octaprenyl-6-hydroxyphenol methylase, EC 2.1.1.222, 2.1.1.64
   2-Octaprenyl-6-hydroxyphenol + S-Adenosyl-L-methionine => 2-Octaprenyl-6-methoxyphenol + S-Adenosyl-L-homocysteine + H+  (cytoplasm)

16. 2-octaprenyl-6-methoxyphenol hydroxylase (anaerobic), EC 1.14.13.-
   2-Octaprenyl-6-methoxyphenol + 2 ATP + 3 H2O + NAD+ => 2-Octaprenyl-6-methoxy-1,4-benzoquinol + 2 ADP + 3 H+ + NADH + 2 phosphate  (cytoplasm)

17. 2-Octaprenyl-6-methoxy-benzoquinol methylase, EC 2.1.1.201
   2-Octaprenyl-6-methoxy-1,4-benzoquinol + S-Adenosyl-L-methionine => 2-Octaprenyl-3-methyl-6-methoxy- 1,4-benzoquinol + S-Adenosyl-L-homocysteine + H+  (cytoplasm)

18. 2-Octaprenyl-3-methyl-6-methoxy-1,4-benzoquinol hydroxylase (anaerobic), EC 1.14.13.-
   2-Octaprenyl-3-methyl-6-methoxy- 1,4-benzoquinol + 2 ATP + 3 H2O + NAD+ => 2-Octaprenyl-3-methyl-5-hydroxy-6-methoxy-1,4-benzoquinol + 2 ADP + 3 H+ + NADH + 2 phosphate  (cytoplasm)

19. 3-Dimethylubiquinonol 3-methyltransferase, EC 2.1.1.64
   2-Octaprenyl-3-methyl-5-hydroxy-6-methoxy-1,4-benzoquinol + S-Adenosyl-L-methionine => S-Adenosyl-L-homocysteine + H+ + Ubiquinol-8  (cytoplasm)